Exchange and demand reactions in an organism or community that the file does not name
Subsystem of SRR9219816.asm1 (Gibbons-Lab/2021_microbiome_course_data), a genome-scale metabolic model of an organism or community that the file does not name. It holds 248 reactions.

Boundary reactions, cytosol, leaves the system: 4-Hydroxy-benzyl alcohol; 4-hydroxy-5-methyl-3(2H)-furanone; Lipoate (protein bound); Molybdate.
Boundary reactions, extracellular space, both ways: (S)-Propane-1,2-diol; 1,4-alpha-D-glucan; 2',3'-Cyclic AMP; 2',3'-Cyclic CMP; 2',3'-Cyclic GMP; 2',3'-Cyclic UMP; 2 hydroxy 3 methyl butanoate; 2 hydroxy 3 methyl pentanoate; 2 Hydroxymethyl phenol; 2 methylpropanoic acid; 2-Phosphoglycolate; 3 AMP; 3 CMP; 3 methylbutanoic acid; 3 UMP; 4-Aminobutanoate; Trans 4 Hydroxy L proline; 5-Aminopentanoate; 5-Dehydro-D-gluconate; 5'-deoxyribose; 5-Methylthio-D-ribose; 4-aminobenzoate-glutamate; L Arabinitol; L Arabinitol; Acetate; Acetaldehyde; N-Acetyl-D-glucosamine; N-Acetyl-D-mannosamine; N-Acetylmuramate; N-Acetylneuraminate; R Acetoin; Adenine; Adenosine; Agmatine; Beta-Alanine; Ala L asp L; Ala L glu L; Ala-L-Thr-L; D-Alanine; L-Alanine; Ala-Gln; Ala-His; Ala-Leu; L-alanylglycine; D-Allose; N-Acetyl-D-glucosamine(anhydrous)N-Acetylmuramic acid; L-Arabinose; Arbutin; L-Arginine; L-Ascorbate; L-Asparagine; D-Aspartate; L-Aspartate; Biotin; Calcium; Cellulose (n=4 repeating units); Cellobiose; Cys Gly; Methanethiol; Choline; N,N'-diacetylchitobiose; Citrate; Chloride; Carboxymycobactin T (R=8 carbon, final carbon is carboxyl group); CO2; Co2+; Copper; L-Cysteine; Cytidine; 2,3-dihydroxybenzoate; Diacetylchitobiose; Deoxyadenosine; DAMP; DCMP; Deoxycytidine; Dextrin; Deoxyguanosine; Dihydroxyacetone; Deoxyinosine; Deoxyribose; DTMP; DUMP; Deoxyuridine; Enterochelin; Fe2+; Iron (Fe3+); Fe(III)dicitrate; Ferrypyoverdine P putida KT2440 specific; Fe-enterobactin; Folate; Formate; N-Formimidoyl-L-glutamate; D-Fructose; L-Fucose; Fumarate; Sn-Glycero-3-phosphocholine; Sn-Glycero-3-phosphoethanolamine; Glycerophosphoglycerol; Sn-Glycero-3-phospho-1-inositol; Glycerophosphoserine; Beta D-Galactose; D-Galactose; Galactitol; D-Galacturonate; D-Glucosamine; D-Glucose; Alpha D-glucose; D Gluconate; D-Glucuronate; L-Glutamine; L-Glutamate; Beta-1,3/1,4-glucan (Barley, n=4, Glc beta1->3,4 Glc); Beta-1,3/1,4-glucan (Barley, n=6, Glc beta1->3,4 Glc); Gly asn L; Gly asp L; Gly-Cys; Glycine; Gly-Gln; Gly glu L; Gly-Leu; Gly-Met; Gly-Phe; Gly pro L C7H12N2O3; Gly-Tyr; D-Glyceraldehyde; Glycine betaine; Glycerol 3-phosphate; Glycerol; Glycine-glycine-glutamine tripeptide; Guanosine; Oxidized glutathione; Reduced glutathione; Guanine; Hydrogen peroxide; H2O; Hydrogen sulfide; H+; Hexadecanoate (n-C16:0); L-Histidine; Hydroquinone; Hexanoate (n-C6:0); Hypoxanthine; Isobutanol; L-Isoleucine; IMP; Myo-Inositol; Inosine; Iron bound extracellular staphyloferrin A; Iron bound extracellular staphyloferrin B; Potassium.
Boundary reactions, extracellular space, both ways: L-Lactate; Lactose; L-Leucine; Lipoate; Laminaribiose; L-Lysine; Lysine-glutamine-glycine tripeptide; Alpha Methyl D glucoside; L-Malate; Maltose; Maltoheptaose; Maltohexaose; Maltotriose; D-Mannose; 2(alpha-D-Mannosyl)-D-glycerate; Beta Methylglucoside; Methanol; Met L ala L C8H16N2O3S; D-Methionine; L-Methionine; L methionine R oxide; L Methionine S oxide; L-methionine-R-sulfoxide; L-Methionine Sulfoxide; Magnesium; Manganese; D-Mannitol 1-phosphate; D-Mannitol; Molybdate; Ammonium; NMN; Nitrite; Nitrate; O2; Octadecanoate (n-C18:0); Octadecenoate (n-C18:1); L Ornithine; Ornithine; Oxalate; Phenylacetaldehyde; Phenylethyl alcohol; Phenethylamine; L-Phenylalanine; Phosphate; Propanoyl phosphate; Diphosphate; L-Proline; Proline-histidine-glutamine tripeptide; Putrescine; Pyoverdine P putida specific; Raffinose; D-Ribose; Riboflavin C17H20N4O6; L-Rhamnose; Sulfur; Salicylate; Salmochelin-S4; Salmochelin-S4-Fe-III; Salicin; D-Sorbitol; D-Serine; L-Serine; Serine-glutamine-glycine tripeptide; Sulfate; Spermidine; Staphyloferrin A; Staphyloferrin B; Succinate; Sucrose; Taurine; Tagatose; Thiamin; L-Threonine; Thymidine; Trehalose; L-Tryptophan; Thiosulfate; Tetradecanoate (n-C14:0); Trithionate; L-Tyrosine; UDP-N-acetyl-D-glucosamine; Undecaprenyl diphosphate; Undecaprenyl phosphate; Uracil; Urate; Urea; Uridine; L-Valine; Xanthine; Xylotriose; D-Xylose; Xylan (4 backbone units, 1 glcur side chain); Xylobiose; Zinc.